BiGGr 562_54032: Cofactor and Prosthetic Group Biosynthesis (part 1 of 2)
Organism: Escherichia coli (genome 562.54032)
220 reactions and 184 genes.

reaction | equation | compartment | EC | gene rule | PMID
DB4PS: 3,4-Dihydroxy-2-butanone-4-phosphate synthase | D-ribulose 5-phosphate(2-) → (2S)-2-hydroxy-3-oxobutyl phosphate(2-) + formate + hydron | cytosol | 4.1.99.12 | HKJMPFOO_02911 | -
RBFSa_1: riboflavin synthase | 5-amino-6-(D-ribitylamino)uracil + (2S)-2-hydroxy-3-oxobutyl phosphate(2-) → 6,7-dimethyl-8-(1-D-ribityl)lumazine + 2 H2O + phosphate | cytosol | - | HKJMPFOO_00299 | -
RBFSb: riboflavin synthase | 2 6,7-dimethyl-8-(1-D-ribityl)lumazine → 5-amino-6-(D-ribitylamino)uracil + riboflavin | cytosol | 2.5.1.9 | HKJMPFOO_01539 | -
__Ecoli_panGEMs__RBFK: Riboflavin kinase | ATP(4-) + riboflavin → FMN + ADP(3-) + hydron | cytosol | - | HKJMPFOO_04350 | -
__Ecoli_panGEMs__ACP1_FMN: Acid phosphatase (FMN) | FMN + H2O → phosphate + riboflavin | cytosol | - | HKJMPFOO_03748 or HKJMPFOO_00330 or HKJMPFOO_00729 | -
FLVR: flavin reductase | hydron + NADPH(4-) + riboflavin → NADP(3-) + 1,5-dihydroriboflavin | cytosol | 1.5.1.30, 1.5.1.41 | HKJMPFOO_03776 or (HKJMPFOO_02624 and HKJMPFOO_02623) | -
GTHOr: glutathione oxidoreductase | glutathione disulfide(2-) + hydron + NADPH(4-) ⇌ 2 glutathionate(1-) + NADP(3-) | cytosol | 1.8.1.7 | HKJMPFOO_03412 | -
FALGTHLs: formaldehyde glutathione ligase (spontaneous) | formaldehyde + glutathionate(1-) ⇌ S-(hydroxymethyl)glutathione(1-) | cytosol | 4.4.1.22 | GAP | -
FALDH2: formaldehyde dehydrogenase | S-(hydroxymethyl)glutathione(1-) + NAD(1-) ⇌ S-formylglutathionate(1-) + hydron + NADH(2-) | cytosol | 1.1.1, 1.1.1.284 | HKJMPFOO_00246 | -
SFGTHi: S-Formylglutathione hydralase | S-formylglutathionate(1-) + H2O → formate + glutathionate(1-) + hydron | cytosol | 3.1.2.12 | HKJMPFOO_02057 or HKJMPFOO_00245 | -
APRAUR: 5-amino-6-(5-phosphoribosylamino)uracil reductase | 5-amino-6-(5-phospho-D-ribosylamino)uracil(2-) + hydron + NADPH(4-) → 5-amino-6-(5-phosphoribitylamino)uracil(2-) + NADP(3-) | cytosol | 1.1.1.193 | HKJMPFOO_00298 | -
PMDPHT: pyrimidine phosphatase | 5-amino-6-(5-phosphoribitylamino)uracil(2-) + H2O → 5-amino-6-(D-ribitylamino)uracil + phosphate | cytosol | 3.1.3.-, 3.1.3.104 | HKJMPFOO_00729 or HKJMPFOO_03748 | -
NADPPPS: NADP phosphatase | H2O + NADP(3-) → NAD(1-) + phosphate | cytosol | 3.1.3.-, 3.1.3.1, 3.1.3.2 | - | -
__Ecoli_panGEMs__SHCHD2: Sirohydrochlorin dehydrogenase (NAD) | NAD(1-) + precorrin-2(7-) → Sirohydrochlorin + hydron + NADH(2-) | cytosol | - | HKJMPFOO_03285 | -
__Ecoli_panGEMs__SHCHF: Sirohydrochlorin ferrochelatase | Sirohydrochlorin + iron(2+) → 3 hydron + siroheme(8-) | cytosol | - | HKJMPFOO_03285 | -
CPPPGO: coproporphyrinogen oxidase (O2 required) | coproporphyrinogen III(4-) + 2 hydron + dioxygen → 2 CO2 + 2 H2O + protoporphyrinogen(2-) | cytosol | 1.3.3.3 | HKJMPFOO_02335 | -
PPPGO: protoporphyrinogen oxidase (aerobic) | 1.5 dioxygen + protoporphyrinogen(2-) → 3 H2O + protoporphyrinate | cytosol | 1.3.3.4 | HKJMPFOO_03782 | -
FCLT: Ferrochelatase | iron(2+) + protoporphyrinate → 2 hydron + ferroheme b(2-) | cytosol | 4.99.1.1 | HKJMPFOO_00358 or HKJMPFOO_02330 or HKJMPFOO_00947 | -
UPPDC1: uroporphyrinogen decarboxylase (uroporphyrinogen III) | 4 hydron + uroporphyrinogen III(8-) → 4 CO2 + coproporphyrinogen III(4-) | cytosol | 4.1.1.37 | HKJMPFOO_03931 | -
CPPPGO2: Oxygen Independent coproporphyrinogen-III oxidase | 2 (S)-S-adenosyl-L-methionine + coproporphyrinogen III(4-) → 2 CO2 + 2 5'-deoxyadenosine + 2 L-methionine + protoporphyrinogen(2-) | cytosol | 1.3.98.3, 1.3.99.22 | HKJMPFOO_03798 | -
5DOAN: 5'-deoxyadenosine nuclosidase | 5'-deoxyadenosine + H2O → 5-deoxy-D-ribose + adenine | cytosol | - | HKJMPFOO_04492 | -
PPPGO3: protoporphyrinogen oxidase (anaerobic) | 3 fumarate(2-) + protoporphyrinogen(2-) → protoporphyrinate + 3 succinate(2-) | cytosol | 1.3.3.4 | HKJMPFOO_03782 | -
TMPPP: thiamine-phosphate diphosphorylase | 4-amino-2-methyl-5-diphosphonatooxymethylpyrimidine(3-) + 4-methyl-5-(2-phosphonatooxyethyl)thiazole(2-) + hydron → diphosphate(3-) + thiamine(1+) monophosphate(2-) | cytosol | 2.5.1.3 | HKJMPFOO_03927 | -
SERASr: (L-seryl)adenylate synthase | ATP(4-) + hydron + L-serine ⇌ diphosphate(3-) + L-seryl-AMP | cytosol | - | HKJMPFOO_00466 | -
ENTCS: enterochelin synthase | 3 2,3-dihydroxybenzoyl 5'-adenylate(1-) + 3 L-seryl-AMP → 6 adenosine 5'-monophosphate(2-) + enterobactin + 9 hydron | cytosol | - | HKJMPFOO_00462 | -
PPCDC: phosphopantothenoylcysteine decarboxylase | N-[(R)-4-phosphonatopantothenoyl]-L-cysteinate(3-) + hydron → CO2 + D-pantetheine 4'-phosphate(2-) | cytosol | 4.1.1.36 | HKJMPFOO_03564 | -
PTPATi: pantetheine-phosphate adenylyltransferase | ATP(4-) + hydron + D-pantetheine 4'-phosphate(2-) → 3'-dephospho-CoA(2-) + diphosphate(3-) | cytosol | 2.7.7.3 | HKJMPFOO_03559 | -
DPCOAK: dephospho-CoA kinase | ATP(4-) + 3'-dephospho-CoA(2-) → ADP(3-) + coenzyme A(4-) + hydron | cytosol | 2.7.1.24 | HKJMPFOO_04426 | -
ThDPAT: ThDP adenylyl transferase | ADP(3-) + hydron + thiamine(1+) diphosphate(3-) → adenosine thiamine triphosphate(2-) + phosphate | cytosol | 2.7.7 | - | -
__Ecoli_panGEMs__ACPS1: Acyl-carrier protein synthase | Apoprotein + coenzyme A(4-) → Acyl carrier protein + hydron + adenosine 3',5'-bismonophosphate(4-) | cytosol | - | HKJMPFOO_02456 or HKJMPFOO_03387 | -
__Ecoli_panGEMs__FMNAT: FMN adenylyltransferase | FMN + ATP(4-) + hydron → FAD + diphosphate(3-) | cytosol | - | HKJMPFOO_04350 | -
NMNAT: nicotinamide-nucleotide adenylyltransferase | ATP(4-) + hydron + NMN(-) → NAD(1-) + diphosphate(3-) | cytosol | 2.7.7.1, 2.7.7.18 | HKJMPFOO_04314 or HKJMPFOO_00521 | -
NPH: NAD diphosphatase | H2O + NAD(1-) → adenosine 5'-monophosphate(2-) + 2 hydron + NMN(-) | cytosol | 3.6.1.22, 3.6.1.9 | HKJMPFOO_03930 or HKJMPFOO_02310 | -
DHBD: 2,3-dihydro-2,3-dihydroxybenzoate dehydrogenase | 2,3-dihydroxy-2,3-dihydrobenzoate + NAD(1-) ⇌ 2,3-dihydroxybenzoate + hydron + NADH(2-) | cytosol | 1.3.1.28 | HKJMPFOO_00476 | -
DHBS: 2,3-dihydroxybenzoate adenylate synthase | 2,3-dihydroxybenzoate + ATP(4-) + hydron → 2,3-dihydroxybenzoyl 5'-adenylate(1-) + diphosphate(3-) | cytosol | 2.7.7.58 | HKJMPFOO_00474 | -
__Ecoli_panGEMs__GLUTRR: Glutamyl-tRNA reductase | L-Glutamyl-tRNA(Glu) + hydron + NADPH(4-) → TRNA (Glu) + (S)-4-amino-5-oxopentanoic acid + NADP(3-) | cytosol | - | HKJMPFOO_01117 | -
G1SAT: glutamate-1-semialdehyde aminotransferase | (S)-4-amino-5-oxopentanoic acid ⇌ 5-aminolevulinic acid | cytosol | 5.4.3.8 | HKJMPFOO_04485 | -
PPBNGS: porphobilinogen synthase | 2 5-aminolevulinic acid → 2 H2O + hydron + porphobilinogen(1-) | cytosol | 4.2.1.24 | HKJMPFOO_00255 | -
DXPS: 1-deoxy-D-xylulose 5-phosphate synthase | glyceraldehyde 3-phosphate(2-) + hydron + pyruvate → CO2 + 1-deoxy-D-xylulose 5-phosphate(2-) | cytosol | 2.2.1.7 | HKJMPFOO_00304 | -
DXPRIi: 1-deoxy-D-xylulose reductoisomerase | 1-deoxy-D-xylulose 5-phosphate(2-) + hydron + NADPH(4-) → 2-C-methyl-D-erythritol 4-phosphate(2-) + NADP(3-) | cytosol | 1.1.1.267 | HKJMPFOO_04505 | -
MEPCT: 2-C-methyl-D-erythritol 4-phosphate cytidylyltransferase | 2-C-methyl-D-erythritol 4-phosphate(2-) + CTP(4-) + hydron → 4-CDP-2-C-methyl-D-erythritol(2-) + diphosphate(3-) | cytosol | 2.7.7.60 | HKJMPFOO_02607 | -
CDPMEK: 4-(cytidine 5'-diphospho)-2-C-methyl-D-erythritol kinase | 4-CDP-2-C-methyl-D-erythritol(2-) + ATP(4-) → 4-CDP-2-C-methyl-D-erythritol 2-phosphate(4-) + ADP(3-) + hydron | cytosol | 2.7.1.148 | HKJMPFOO_01115 | -
MECDPS: 2-C-methyl-D-erythritol 2,4-cyclodiphosphate synthase | 4-CDP-2-C-methyl-D-erythritol 2-phosphate(4-) → 2-C-methyl-D-erythritol 2,4-cyclic diphosphate(2-) + cytidine 5'-monophosphate(2-) | cytosol | 4.6.1.12 | HKJMPFOO_02606 | -
__Ecoli_panGEMs__MECDPDH5: 2C-methyl-D-erythritol 2,4 cyclodiphosphate dehydratase | 2-C-methyl-D-erythritol 2,4-cyclic diphosphate(2-) + 2 Flavodoxin reduced + hydron → 2 Flavodoxin semi oxidized + (2E)-4-hydroxy-3-methylbut-2-enyl diphosphate(3-) + H2O | cytosol | - | (HKJMPFOO_02408 and HKJMPFOO_02756) or (HKJMPFOO_02408 and HKJMPFOO_00561) | -
DMPPS: 1-hydroxy-2-methyl-2-(E)-butenyl 4-diphosphate reductase (dmpp) | (2E)-4-hydroxy-3-methylbut-2-enyl diphosphate(3-) + hydron + NADH(2-) → prenyl diphosphate(3-) + H2O + NAD(1-) | cytosol | 1.17.1.2 | HKJMPFOO_04354 | -
DMATT: dimethylallyltranstransferase | prenyl diphosphate(3-) + isopentenyl diphosphate(3-) → geranyl diphosphate(3-) + diphosphate(3-) | cytosol | 2.5.1.1 | HKJMPFOO_00305 | -
GRTT: geranyltranstransferase | geranyl diphosphate(3-) + isopentenyl diphosphate(3-) → 2-trans,6-trans-farnesyl diphosphate(3-) + diphosphate(3-) | cytosol | 2.5.1.10 | HKJMPFOO_00305 | -
UDCPDPS: Undecaprenyl diphosphate synthase | 2-trans,6-trans-farnesyl diphosphate(3-) + 8 isopentenyl diphosphate(3-) → 8 diphosphate(3-) + ditrans,polycis-undecaprenyl diphosphate(3-) | cytosol | 2.5.1, 2.5.1.31, 2.5.1. | HKJMPFOO_04506 | -
__Ecoli_panGEMs__HEMEOS: Heme O synthase | 2-trans,6-trans-farnesyl diphosphate(3-) + H2O + ferroheme b(2-) → ferroheme o(2-) + diphosphate(3-) | cytosol | - | HKJMPFOO_00312 | -
OCTDPS: Octaprenyl pyrophosphate synthase | 2-trans,6-trans-farnesyl diphosphate(3-) + 5 isopentenyl diphosphate(3-) → all-trans-octaprenyl diphosphate(3-) + 5 diphosphate(3-) | cytosol | 2.5.1.90 | HKJMPFOO_03100 | -
HBZOPT: Hydroxybenzoate octaprenyltransferase | 4-hydroxybenzoate + all-trans-octaprenyl diphosphate(3-) → 4-hydroxy-3-octaprenylbenzoate + diphosphate(3-) | cytosol | 2.5.1.39 | HKJMPFOO_03979 | -
OPHBDC: Octaprenyl-hydroxybenzoate decarboxylase | 4-hydroxy-3-octaprenylbenzoate + hydron → 2-octaprenylphenol + CO2 | cytosol | 4.1.1.98 | HKJMPFOO_03775 | -
OPHHX3: 2-Octaprenylphenol hydroxylase (anaerobic) | 2-octaprenylphenol + 2 ATP(4-) + 3 H2O + NAD(1-) → 3-(all-trans-octaprenyl)benzene-1,2-diol + 2 ADP(3-) + 3 hydron + NADH(2-) + 2 phosphate | cytosol | - | - | -
OHPHM: 2-octaprenyl-6-hydroxyphenol methylase | 3-(all-trans-octaprenyl)benzene-1,2-diol + (S)-S-adenosyl-L-methionine → 2-methoxy-6-(all-trans-octaprenyl)phenol + S-adenosyl-L-homocysteine zwitterion + hydron | cytosol | 2.1.1.222 | HKJMPFOO_02139 | -
OMPHHXy: 2-octaprenyl-6-methoxyphenol hydroxylase (NADPH) | 2-methoxy-6-(all-trans-octaprenyl)phenol + hydron + NADPH(4-) + dioxygen → 6-methoxy-2-octaprenylhydroquinone + H2O + NADP(3-) | cytosol | - | HKJMPFOO_02768 | -
OMBZLM: 2-Octaprenyl-6-methoxy-benzoquinol methylase | 6-methoxy-2-octaprenylhydroquinone + (S)-S-adenosyl-L-methionine → 5-methoxy-2-methyl-3-octaprenylhydroquinone + S-adenosyl-L-homocysteine zwitterion + hydron | cytosol | 2.1.1.201 | HKJMPFOO_03767 | -
OMMBLHX3: 2-Octaprenyl-3-methyl-6-methoxy-1,4-benzoquinol hydroxylase (anaerobic) | 5-methoxy-2-methyl-3-octaprenylhydroquinone + 2 ATP(4-) + 3 H2O + NAD(1-) → 3-demethylubiquinol-8 + 2 ADP(3-) + 3 hydron + NADH(2-) + 2 phosphate | cytosol | - | - | -
DMQMT: 3-Dimethylubiquinonol 3-methyltransferase | 3-demethylubiquinol-8 + (S)-S-adenosyl-L-methionine → S-adenosyl-L-homocysteine zwitterion + hydron + ubiquinol-8 | cytosol | 2.1.1.64 | HKJMPFOO_02139 | -
NNDPR: nicotinate-nucleotide diphosphorylase (carboxylating) | 2 hydron + 5-O-phosphonato-alpha-D-ribofuranosyl diphosphate(5-) + quinolinate(2-) → CO2 + nicotinate D-ribonucleotide(2-) + diphosphate(3-) | cytosol | 2.4.2.19 | HKJMPFOO_04431 | -
NNDMBRT: Nicotinate-nucleotide dimethylbenzimidazole phosphoribosyltransferase | 5,6-dimethylbenzimidazole + nicotinate D-ribonucleotide(2-) → alpha-ribazole 5'-phosphate(2-) + hydron + nicotinate | cytosol | 2.4.2.21 | HKJMPFOO_01897 | -
RZ5PP: alpha-ribazole 5-phosphate phosphatase | alpha-ribazole 5'-phosphate(2-) + H2O → phosphate + alpha-ribazole | cytosol | 3.1.3.73 | HKJMPFOO_00520 | -
ADOCBLS: Adenosylcobalamin 5'-phosphate synthase | adenosylcobinamide guanosyl diphosphate(1-) + alpha-ribazole → cobamamide + guanosine 5'-monophosphate(2-) + hydron | cytosol | 2.7.8.26 | HKJMPFOO_01898 | -
CBLAT: cob(I)alamin adenosyltransferase | ATP(4-) + cob(I)alamin(1-) + hydron ⇌ cobamamide + triphosphate(4-) | cytosol | 2.5.1.17 | HKJMPFOO_01194 | -
CBIAT: Cobinamide adenyltransferase | ATP(4-) + cobinamide + hydron ⇌ adenosylcobinamide + triphosphate(4-) | cytosol | 2.5.1.17 | HKJMPFOO_01194 | -
ADOCBIK: Adenosyl cobinamide kinase | adenosylcobinamide + ATP(4-) → adenosylcobinamide phosphate(1-) + ADP(3-) + hydron | cytosol | 2.7.1.156 | HKJMPFOO_01899 | -
ACBIPGT: Adenosyl cobinamide phosphate guanyltransferase | adenosylcobinamide phosphate(1-) + GTP(4-) + hydron → adenosylcobinamide guanosyl diphosphate(1-) + diphosphate(3-) | cytosol | 2.7.7.62 | HKJMPFOO_01899 | -
__Ecoli_panGEMs__FADRx: FAD reductase | FAD + hydron + NADH(2-) → FADH2(2-) + NAD(1-) | cytosol | - | HKJMPFOO_03776 | -
__Ecoli_panGEMs__FE3Ri: Fe(III) reduction | FADH2(2-) + 2 iron(3+) → FAD + 2 iron(2+) + 2 hydron | cytosol | - | HKJMPFOO_03776 | -
__Ecoli_panGEMs__S2FE2SS: SUF [2Fe-2S] Synthesis | SufBCD scaffold complex + 2 SufSE with bound sulfur + ATP(4-) + FADH2(2-) + 2 iron(2+) + H2O → FAD + SufBCD with bound [2Fe-2S] cluster + 2 SufSE sulfur acceptor complex + ADP(3-) + 7 hydron + phosphate | cytosol | - | HKJMPFOO_01557 and HKJMPFOO_01560 and HKJMPFOO_01558 and HKJMPFOO_01559 and HKJMPFOO_01556 | -
__Ecoli_panGEMs__S2FE2ST: SUF [2Fe-2S] Transfer | SufBCD with bound [2Fe-2S] cluster + 4 hydron → di-mu-sulfido-diiron(2+) + SufBCD scaffold complex | cytosol | - | HKJMPFOO_01559 and HKJMPFOO_01558 and HKJMPFOO_01561 and HKJMPFOO_01560 | -
__Ecoli_panGEMs__BTS5: Biotin synthase | di-mu-sulfido-diiron(2+) + (S)-S-adenosyl-L-methionine + (4R,5S)-dethiobiotin(1-) → [2Fe-1S] desulfurated iron-sulfur cluster + biotinate + 5'-deoxyadenosine + hydron + L-methionine | cytosol | - | HKJMPFOO_00656 | -
__Ecoli_panGEMs__S2FE2SR: SUF [2Fe-2S] regeneration | [2Fe-1S] desulfurated iron-sulfur cluster + SufBCD scaffold complex + SufSE with bound sulfur + ATP(4-) + H2O → SufBCD with bound [2Fe-2S] cluster + SufSE sulfur acceptor complex + ADP(3-) + 5 hydron + phosphate | cytosol | - | HKJMPFOO_01557 and HKJMPFOO_01556 and HKJMPFOO_01559 and HKJMPFOO_01558 and HKJMPFOO_01560 | -
__Ecoli_panGEMs__S2FE2SS2: SUF [2Fe-2S] Synthesis II | SufBCD with bound [2Fe-2S] cluster + 2 SufSE with bound sulfur + ATP(4-) + FADH2(2-) + 2 iron(2+) + H2O → FAD + SufBCD with two bound [2Fe-2S] clusters + 2 SufSE sulfur acceptor complex + ADP(3-) + 7 hydron + phosphate | cytosol | - | HKJMPFOO_01557 and HKJMPFOO_01560 and HKJMPFOO_01558 and HKJMPFOO_01559 and HKJMPFOO_01556 | -
__Ecoli_panGEMs__S4FE4SR: SUF [4Fe-4S] Reduction | SufBCD with two bound [2Fe-2S] clusters + FADH2(2-) + 2 hydron → FAD + SufBCD with bound [4Fe-4S] cluster | cytosol | - | HKJMPFOO_01559 and HKJMPFOO_01558 and HKJMPFOO_01560 | -
__Ecoli_panGEMs__S4FE4ST: SUF [4Fe-4S] Transfer | SufBCD with bound [4Fe-4S] cluster + 4 hydron → tetra-mu3-sulfido-tetrairon(2+) + SufBCD scaffold complex | cytosol | - | HKJMPFOO_01559 and HKJMPFOO_01558 and HKJMPFOO_01561 and HKJMPFOO_01560 | -
__Ecoli_panGEMs__LIPOS: Lipoate synthase | tetra-mu3-sulfido-tetrairon(2+) + Octanoate (protein bound) + 2 (S)-S-adenosyl-L-methionine + hydron + NAD(1-) → di-mu-sulfido-diiron(2+) + Lipoate (protein bound) + 2 5'-deoxyadenosine + 2 iron(2+) + 2 L-methionine + NADH(2-) | cytosol | - | HKJMPFOO_00510 | -
__Ecoli_panGEMs__I2FE2SS: ISC [2Fe-2S] Synthesis | 2 IscS with bound sulfur + IscU scaffold protein + FADH2(2-) + 2 iron(2+) → FAD + 2 IscS sulfur acceptor protein + IscU with bound [2Fe-2S] cluster + 6 hydron | cytosol | - | HKJMPFOO_02423 and HKJMPFOO_02422 | -
__Ecoli_panGEMs__ICYSDS: ISC Cysteine desulfuration | IscS sulfur acceptor protein + L-cysteine zwitterion → IscS with bound sulfur + L-alanine | cytosol | - | HKJMPFOO_02423 | -
__Ecoli_panGEMs__MOADSUx: MoaD sulfuration (nadh, assumed) | IscS with bound sulfur + MoaD Protein with bound AMP + NADH(2-) → IscS sulfur acceptor protein + MoaD Protein with thiocarboxylate + adenosine 5'-monophosphate(2-) + NAD(1-) | cytosol | - | HKJMPFOO_00665 and HKJMPFOO_02423 | -
__Ecoli_panGEMs__MPTS: Molybdopterin synthase | Cyclic pyranopterin monophosphate + 2 MoaD Protein with thiocarboxylate + copper(2+) → 2 MoaD Protein with carboxylate + Molybdopterin + 5 hydron | cytosol | - | HKJMPFOO_00666 and HKJMPFOO_00665 | -
__Ecoli_panGEMs__MPTSS: Molybdopterin synthase sulfurylase | MoaD Protein with carboxylate + ATP(4-) + hydron → MoaD Protein with bound AMP + diphosphate(3-) | cytosol | - | HKJMPFOO_00709 | -
__Ecoli_panGEMs__MPTAT: Molybdopterin adenylyltransferase | Molybdopterin + ATP(4-) + hydron → Adenylated molybdopterin + diphosphate(3-) | cytosol | - | HKJMPFOO_04334 | -
__Ecoli_panGEMs__BMOCOS: Bis-molybdenum cofactor synthase | Molybdenum cofactor + Adenylated molybdopterin → Bis-molybdenum cofactor + adenosine 5'-monophosphate(2-) + copper(2+) | cytosol | - | HKJMPFOO_00710 | -
__Ecoli_panGEMs__BMOGDS1: Bis-molybdopterin guanine dinucleotide synthase (single GDP) | Bis-molybdenum cofactor + GTP(4-) + hydron → Bis-molybdopterin mono-guanine dinucleotide + diphosphate(3-) | cytosol | - | HKJMPFOO_03788 or (HKJMPFOO_03788 and HKJMPFOO_03787) | -
__Ecoli_panGEMs__BMOGDS2: Bis-molybdopterin guanine dinucleotide synthase | Bis-molybdopterin mono-guanine dinucleotide + GTP(4-) + hydron → Bis-molybdopterin guanine dinucleotide + diphosphate(3-) | cytosol | - | (HKJMPFOO_03788 and HKJMPFOO_03787) or HKJMPFOO_03788 | -
__Ecoli_panGEMs__BWCOS: Tungsten bispterin cofactor synthase | Adenylated molybdopterin + Tungsten binding cofactor → Tungsten bispterin cofactor + adenosine 5'-monophosphate(2-) + copper(2+) | cytosol | - | HKJMPFOO_00710 | -
__Ecoli_panGEMs__BWCOGDS1: Tungsten bispterin guanine dinucleotide synthase (single GDP) | Tungsten bispterin cofactor + GTP(4-) + hydron → Tungsten bispterin cofactor mono-guanine dinucleotide + diphosphate(3-) | cytosol | - | (HKJMPFOO_03788 and HKJMPFOO_03787) or HKJMPFOO_03788 | -
__Ecoli_panGEMs__BWCOGDS2: Tungsten bispterin guanine dinucleotide synthase | Tungsten bispterin cofactor mono-guanine dinucleotide + GTP(4-) + hydron → Tungsten bispterin cofactor guanine dinucleotide + diphosphate(3-) | cytosol | - | (HKJMPFOO_03788 and HKJMPFOO_03787) or HKJMPFOO_03788 | -
__Ecoli_panGEMs__WCOS: Tungsten pterin cofactor synthase | Adenylated molybdopterin + 2 hydron + tungstate → Tungsten binding cofactor + adenosine 5'-monophosphate(2-) + copper(2+) + H2O | cytosol | - | HKJMPFOO_00710 | -
__Ecoli_panGEMs__MOCOS: Molybdenum cofactor synthase | Adenylated molybdopterin + 2 hydron + molybdate → Molybdenum cofactor + adenosine 5'-monophosphate(2-) + copper(2+) + H2O | cytosol | - | HKJMPFOO_00710 | -
__Ecoli_panGEMs__MOGDS: Molybdopterin guanine dinucleotide synthase | Molybdenum cofactor + GTP(4-) + hydron → Molybdopterin guanine dinucleotide + diphosphate(3-) | cytosol | - | (HKJMPFOO_03788 and HKJMPFOO_03787) or HKJMPFOO_03788 | -
__Ecoli_panGEMs__MOCDS: Molybdopterin cytidine dinucleotide synthase | Molybdenum cofactor + CTP(4-) + hydron → Molybdopterin cytosine dinucleotide + diphosphate(3-) | cytosol | - | HKJMPFOO_02738 | -
IPDPS: 1-hydroxy-2-methyl-2-(E)-butenyl 4-diphosphate reductase (ipdp) | (2E)-4-hydroxy-3-methylbut-2-enyl diphosphate(3-) + hydron + NADH(2-) → H2O + isopentenyl diphosphate(3-) + NAD(1-) | cytosol | 1.17.1.2 | HKJMPFOO_04354 | -
IPDDI: isopentenyl-diphosphate D-isomerase | isopentenyl diphosphate(3-) ⇌ prenyl diphosphate(3-) | cytosol | 5.3.3.2 | HKJMPFOO_02750 | -
NADK: NAD kinase | ATP(4-) + NAD(1-) → ADP(3-) + hydron + NADP(3-) | cytosol | 2.7.1.23 | HKJMPFOO_02505 | -
__Ecoli_panGEMs__FMNRx2: FMN reductase | FMN + hydron + NADPH(4-) → FMNH2(2-) + NADP(3-) | cytosol | - | HKJMPFOO_03776 or HKJMPFOO_00864 or (HKJMPFOO_02624 and HKJMPFOO_02623) | -
DHFR: dihydrofolate reductase | dihydrofolate(2-) + hydron + NADPH(4-) ⇌ NADP(3-) + (6S)-5,6,7,8-tetrahydrofolate(2-) | cytosol | 1.5.1.3 | HKJMPFOO_01481 or HKJMPFOO_04374 | -
DHPPDA2: diaminohydroxyphosphoribosylaminopryrimidine deaminase (25drapp) | 2,5-diamino-6-(1-D-ribosylamino)pyrimidin-4(3H)-one 5'-phosphate(2-) + H2O + hydron → 5-amino-6-(5-phospho-D-ribosylamino)uracil(2-) + ammonium | cytosol | 3.5.4.26 | HKJMPFOO_00298 | -
ASP1DC: aspartate 1-decarboxylase | L-aspartate(1-) + hydron → beta-alanine + CO2 | cytosol | 4.1.1.11, 4.1.1.15 | HKJMPFOO_04453 | -
PANTS: pantothenate synthase | beta-alanine + ATP(4-) + (R)-pantoate → adenosine 5'-monophosphate(2-) + hydron + (R)-pantothenate + diphosphate(3-) | cytosol | 6.3.2.1 | HKJMPFOO_04455 | -
BSORy: Biotin sulfoxide reductase | biotinate sulfoxide(1-) + hydron + NADPH(4-) → biotinate + H2O + NADP(3-) | cytosol | 1.-.-.- | HKJMPFOO_03468 | -
BSORx: Biotin sulfoxide reductase | biotinate sulfoxide(1-) + hydron + NADH(2-) → biotinate + H2O + NAD(1-) | cytosol | - | HKJMPFOO_03468 | -
NADN: NAD nucleosidase | H2O + NAD(1-) → ADP-D-ribose(2-) + hydron + nicotinamide | cytosol | 3.2.2.5, 3.2.2.6, 3.5.1.- | - | -
E4PD: Erythrose 4-phosphate dehydrogenase | D-erythrose 4-phosphate(2-) + H2O + NAD(1-) ⇌ 4-O-phosphonato-D-erythronate(3-) + 2 hydron + NADH(2-) | cytosol | 1.2.1.72 | HKJMPFOO_02787 | -
PERD: Erythronate 4-phosphate (4per) dehydrogenase | 4-O-phosphonato-D-erythronate(3-) + NAD(1-) ⇌ hydron + NADH(2-) + (R)-3-hydroxy-2-oxo-4-(phosphonatoooxy)butanoate | cytosol | 1.1.1.290 | HKJMPFOO_02228 | -
DPR: 2-dehydropantoate 2-reductase | 2-dehydropantoate + hydron + NADPH(4-) → NADP(3-) + (R)-pantoate | cytosol | 1.1.1.169 | HKJMPFOO_00309 or HKJMPFOO_03710 | -
FLVRx: flavin reductase (NAD) | hydron + NADH(2-) + riboflavin → NAD(1-) + 1,5-dihydroriboflavin | cytosol | 1.5.1.36, 1.5.1.41 | HKJMPFOO_03776 | -
PDX5PS: Pyridoxine 5'-phosphate synthase | 1-deoxy-D-xylulose 5-phosphate(2-) + NAD(1-) + 4-(phosphonatooxy)-L-threonine(2-) → CO2 + 2 H2O + hydron + NADH(2-) + pyridoxine 5'-phosphate(2-) + phosphate | cytosol | - | HKJMPFOO_02457 and HKJMPFOO_04378 | -